guanosine nucleotides degradation II in an organism or community that the file does not name
Subsystem of filtered-Reactions.tbl (DriesClose/Validation-PaRMMoSaHN), a genome-scale metabolic model of an organism or community that the file does not name. It holds 15 reactions and 2 genes.

- H2O + AMP -> Phosphate + Adenosine in the cytosol. Adenosine 5'-monophosphate phosphohydrolase (EC 3.1.3.5), encoded by MAHDIM_06510 or MAHDIM_08245.
- H2O + CMP -> Phosphate + Cytidine in the cytosol. Cytidine-5'-monophosphate phosphohydrolase (EC 3.1.3.5), encoded by MAHDIM_06510 or MAHDIM_08245.
- H2O + UMP -> Phosphate + Uridine in the cytosol. Uridine 5'-monophosphate phosphohydrolase (EC 3.1.3.5), encoded by MAHDIM_06510 or MAHDIM_08245.
- H2O + IMP -> Phosphate + Inosine in the cytosol. Inosine 5'-monophosphate phosphohydrolase (EC 3.1.3.5), encoded by MAHDIM_06510 or MAHDIM_08245.
- H2O + GMP -> Phosphate + Guanosine in the cytosol. Guanosine 5'-monophosphate phosphohydrolase (EC 3.1.3.5), encoded by MAHDIM_06510 or MAHDIM_08245.
- H2O + dTMP -> Phosphate + Thymidine in the cytosol. Thymidylate 5'-phosphohydrolase (EC 3.1.3.5), encoded by MAHDIM_06510 or MAHDIM_08245.
- H2O + dCMP -> Phosphate + Deoxycytidine in the cytosol. 2'-Deoxycytidine 5'-monophosphate phosphohydrolase (EC 3.1.3.5), encoded by MAHDIM_06510 or MAHDIM_08245.
- H2O + dGMP -> Phosphate + Deoxyguanosine in the cytosol. 2'-Deoxyguanosine 5'-monophosphate phosphohydrolase (EC 3.1.3.5), encoded by MAHDIM_06510 or MAHDIM_08245.
- H2O + dAMP -> Phosphate + Deoxyadenosine in the cytosol. 2'-Deoxyadenosine 5'-monophosphate phosphohydrolase (EC 3.1.3.5), encoded by MAHDIM_06510 or MAHDIM_08245.
- H2O + dUMP -> Phosphate + Deoxyuridine in the cytosol. 2'-Deoxyuridine 5'-monophosphate phosphohydrolase (EC 3.1.3.5), encoded by MAHDIM_06510 or MAHDIM_08245.
- H2O + Nicotinamide ribonucleotide -> Phosphate + N-Ribosylnicotinamide in the cytosol. Nicotinamide ribonucleotide phosphohydrolase (EC 3.1.3.5), encoded by MAHDIM_06510 or MAHDIM_08245.
- H2O + XMP -> Phosphate + Xanthosine in the cytosol. Xanthosine 5'-phosphate phosphohydrolase (EC 3.1.3.5), encoded by MAHDIM_06510 or MAHDIM_08245.
- H2O + Nicotinate ribonucleotide -> Phosphate + Nicotinate D-ribonucleoside in the cytosol. Nicotinate D-ribonucleotide phosphohydrolase (EC 3.1.3.5), encoded by MAHDIM_06510 or MAHDIM_08245.
- H2O + 5'-Ribonucleotide -> Phosphate + H+ + Ribonucleoside in the cytosol. 5'-ribonucleotide phosphohydrolase (EC 3.1.3.5), encoded by MAHDIM_06510 or MAHDIM_08245.
- H2O + dIMP -> Phosphate + Deoxyinosine in the cytosol. 5'-nucleotidase (dIMP) (EC 3.1.3.5), encoded by MAHDIM_06510 or MAHDIM_08245.

Genes: MAHDIM_06510, MAHDIM_08245